draftMeliloti (diCenzo-GC/Tn-Core): Reactions with no subsystem (part 1 of 3)
Organism: an organism or community that the file does not name
454 reactions and 384 genes.

reaction | equation | compartment | EC | gene rule | PMID
N-Acyl-L-aspartate amidohydrolase | H2O + N-Acyl-L-aspartate ⇌ L-Aspartate + Carboxylic acid | cytosol | 3.5.1.15 | smc02275 | -
aminopeptidase | H2O + gly-asp-L ⇌ Glycine + L-Aspartate | cytosol | 3.4.13.18 | (smb21002 or smc00298) or smc00585 or smc02370 or smc02825 | -
Gly-Phe aminopeptidase | H2O + Gly-Phe ⇌ Glycine + L-Phenylalanine | cytosol | 3.4.11.2 | (smc00298 or smb21002) or smc00585 or smc02370 or smc02825 | -
aminopeptidase | H2O + L-alanylglycine ⇌ Glycine + L-Alanine | cytosol | 3.4.13.18 | (smc00298 or smb21002) or smc00585 or smc02370 or smc02825 | -
Gly-Try aminopeptidase | H2O + Gly-Tyr ⇌ Glycine + L-Tyrosine | cytosol | 3.4.11.2 | (smc00298 or smb21002) or smc00585 or smc02370 or smc02825 | -
aminopeptidase | H2O + Gly-Gln ⇌ Glycine + L-Glutamine | cytosol | 3.4.13.18 | (smb21002 or smc00298) or smc00585 or smc02370 or smc02825 | -
Gly-Cys aminopeptidase | H2O + Gly-Cys ⇌ Glycine + L-Cysteine | cytosol | 3.4.11.2 | (smb21002 or smc00298) or smc00585 or smc02370 or smc02825 | -
methionyl aminopeptidase | H2O + gly-glu-L ⇌ Glycine + L-Glutamate | cytosol | - | (smc00298 or smb21002) or smc00585 or smc02370 or smc02825 | -
10-Formyltetrahydrofolate:L-glutamate ligase (ADP-forming) | ATP + L-Glutamate + 10-Formyltetrahydrofolate → H+ + ADP + Phosphate + 10-Formyl-THF-L-glutamate | cytosol | 6.3.2.12, 6.3.2.17 | smc02763 and smc02763 | -
methionyl aminopeptidase | H2O + ala-L-glu-L ⇌ L-Glutamate + L-Alanine | cytosol | - | (smb21002 or smc00298) or smc00585 or smc02370 or smc02825 | -
4-Hydroxy-L-glutamate:2-oxoglutarate aminotransferase | 2-Oxoglutarate + 4-Hydroxy-L-glutamate ⇌ L-Glutamate + 4-Hydroxy-2-oxoglutarate | cytosol | 2.6.1.23 | smc01578 or smc00387 or smc00294 or smc02393 or smc00490 or smc04386 | -
gamma glutamyltranspeptidase family protein | H+ + L-Glutamate + L-3-Cyanoalanine → H2O + CO2 + gamma-Glutamyl-3-aminopropiononitrile | cytosol | 2.3.2.2 | smb20585 | -
ATP:L-glutamate 1-phosphotransferase | H+ + ATP + L-Glutamate ⇌ ADP + L-Glutamyl 1-phosphate | cytosol | 2.7.2.13 | smc03981 | -
GramNegativeBiomass auto biomass | 40.1102 ATP + 0.50987 Glycine + 0.00309647 GSH + 0.00309647 TPP + 35.5403 H2O + 0.200831 L-Aspartate + 0.179456 L-Serine + 0.00309647 CoA + 0.219088 L-Glutamate + 0.0761465 L-Cysteine + 0.00309647 NAD + 0.0199272 dCTP + 0.00309647 NADP + 0.00309647 S-Adenosyl-L-methionine + 0.285438 L-Lysine + 0.00309647 ACP + DNA replication + 0.00309647 Ubiquinone-8 + 0.135407 GTP + 0.00309647 Sulfate + 0.0841036 CTP + 0.00309647 10-Formyltetrahydrofolate + 0.010648 Phosphatidylglycerol dioctadecanoyl + 0.010648 Stearoylcardiolipin (B. subtilis) + 0.00309647 Putrescine + 0.00309647 Spermidine + 0.00309647 FAD + 0.00309647 5-Methyltetrahydrofolate + 0.154519 L-Phenylalanine + 0.00309647 Pyridoxal phosphate + 0.0792636 L-Histidine + 0.219088 L-Glutamine + 0.200831 L-Asparagine + 0.427934 L-Alanine + 0.00309647 Menaquinone 8 + 0.00309647 2-Demethylmenaquinone 8 + 0.010648 Diisoheptadecanoylphosphatidylglycerol + 0.010648 Isoheptadecanoylcardiolipin (B. subtilis) + 0.010648 Dianteisoheptadecanoylphosphatidylglycerol + 0.010648 Anteisoheptadecanoylcardiolipin (B. subtilis) + 0.010648 phosphatidylethanolamine dioctadecanoyl + 0.00309647 Ca2+ + 0.00309647 Cu2+ + 0.00309647 Tetrahydrofolate + 0.246697 L-Arginine + 0.00309647 Riboflavin + 0.375389 L-Leucine + 0.0121101 TTP + 0.184355 L-Proline + 0.120677 L-Tyrosine + 0.127801 L-Methionine + 0.241799 L-Isoleucine + 0.00309647 Zn2+ + 0.0121101 dATP + 0.211073 L-Threonine + 0.0908319 UTP + RNA transcription + 0.0472019 L-Tryptophan + 0.352233 L-Valine + 0.00309647 Heme + Protein biosynthesis + 0.00309647 fe3 + 0.0199272 dGTP + 0.00309647 Mg + 0.00309647 K+ + 0.00309647 Cl- + 0.00309647 Co2+ + 0.00309647 Calomide + 0.00309647 Mn2+ + 0.010648 Dianteisoheptadecanoylphosphatidylethanolamine + 0.00309647 Siroheme + 0.00309647 Fe2+ + 0.0250106 Bactoprenyl diphosphate + 0.0250106 Peptidoglycan polymer (n subunits) + 0.010648 Diisoheptadecanoylphosphatidylethanolamine + 0.0250106 core oligosaccharide lipid A → 0.484593 PPi + 40 H+ + 40 ADP + 39.9969 Phosphate + 0.00309647 apo-ACP + 0.00309647 Cobinamide + 0.00309647 Dimethylbenzimidazole + 0.0250106 Peptidoglycan polymer (n-1 subunits) + Biomass | cytosol | - | - | -
Peptidoglycan subunit synthesis | Undecaprenyl-diphospho-N-acetylmuramoyl--N-acetylglucosamine-L-ala-D-glu-meso-2-6-diaminopimeloyl-D-ala-D-ala + Peptidoglycan polymer (n-1 subunits) ⇌ Bactoprenyl diphosphate + Peptidoglycan polymer (n subunits) | cytosol | - | smc00122 or smc04357 or smc01334 or smc02856 or sma2294 or smb21297 or sma1905 | -
methionyl aminopeptidase | H2O + ala-L-Thr-L ⇌ L-Alanine + L-Threonine | cytosol | - | (smc00298 or smb21002) or smc00585 or smc02370 or smc02825 | -
aminopeptidase | H2O + Ala-Gln ⇌ L-Glutamine + L-Alanine | cytosol | 3.4.13.18 | (smb21002 or smc00298) or smc00585 or smc02370 or smc02825 | -
aminopeptidase | H2O + ala-L-asp-L ⇌ L-Aspartate + L-Alanine | cytosol | 3.4.13.18 | (smc00298 or smb21002) or smc00585 or smc02370 or smc02825 | -
aminopeptidase | H2O + Ala-His ⇌ L-Histidine + L-Alanine | cytosol | 3.4.13.18 | (smb21002 or smc00298) or smc00585 or smc02370 or smc02825 | -
methionyl aminopeptidase | H+ + H2O + met-L-ala-L ⇌ L-Alanine + L-Methionine | cytosol | - | (smc00298 or smb21002) or smc00585 or smc02370 or smc02825 | -
aminopeptidase | H2O + Gly-Met ⇌ Glycine + L-Methionine | cytosol | 3.4.13.18 | (smc00298 or smb21002) or smc00585 or smc02370 or smc02825 | -
Gly-Leu aminopeptidase | H2O + Gly-Leu ⇌ Glycine + L-Leucine | cytosol | 3.4.11.2 | (smb21002 or smc00298) or smc00585 or smc02370 or smc02825 | -
Glycodeoxycholate amidohydrolase | H2O + Glycodeoxycholate ⇌ Glycine + Deoxycholate | cytosol | 3.5.1.24 | smc01335 | -
methionyl aminopeptidase | H2O + gly-asn-L ⇌ Glycine + L-Asparagine | cytosol | - | (smc00298 or smb21002) or smc00585 or smc02370 or smc02825 | -
Taurodeoxycholate amidohydrolase | H2O + Taurodeoxycholate ⇌ Taurine + Deoxycholate | cytosol | 3.5.1.24 | smc01335 | -
N(alpha)-Benzyloxycarbonyl-L-leucine urethanehydrolase | H+ + H2O + N(alpha)-Benzyloxycarbonyl-L-leucine ⇌ CO2 + L-Leucine + Phenylcarbinol | cytosol | 3.5.1.64 | smb21164 or smc04043 | -
Acetyl-CoA:L-histidine N-acetyltransferase | Acetyl-CoA + L-Histidine ⇌ H+ + CoA + N-Acetyl-L-histidine | cytosol | 2.3.1.33 | smc03104 | -
L-Histidinol:NAD+ oxidoreductase | H2O + 2 NAD + L-Histidinol ⇌ 3 H+ + 2 NADH + L-Histidine | cytosol | 1.1.1.23 | sma0398 or smc02307 | -
thiazole phosphate synthesis | ATP + L-Cysteine + 1-deoxy-D-xylulose5-phosphate + L-Tyrosine → PPi + 2 H+ + H2O + CO2 + AMP + 4-Methyl-5--2-phosphoethyl-thiazole + L-Alanine + 4-Hydroxy-benzylalcohol | cytosol | - | unknown genes and (smc00277 or smc00529) and smb20617 and unknown gene | -
O-Succinyl-L-homoserine succinate-lyase (adding cysteine) | H+ + Succinate + Cystathionine ⇌ L-Cysteine + O-Succinyl-L-homoserine | cytosol | 2.5.1.48 | smc01666 or smc01976 or smc02595 | -
Steryl-ester acylhydrolase | H2O + Steryl ester ⇌ H+ + Carboxylic acid + Sterol | cytosol | 3.1.1.13 | sma0196 or smc04142 or sma0060 or smb20453 | -
Acyl-CoA hydrolase | H2O + Acyl-CoA ⇌ 2 H+ + Carboxylic acid + CoA | cytosol | 3.1.2.18, 3.1.2.19, 3.1.2.20 | smc04228 | -
rxn07056 | H2O + Amide ⇌ Carboxylic acid + NH3 | cytosol | 3.5.1.1, 3.5.1.12, 3.5.1.19 | sma1836 or smc01962 or smc00969 | -
Methylenediurea aminohydrolase | 2 H+ + 2 H2O + Methylenediurea ⇌ CO2 + 2 NH3 + N-(Hydroxymethyl)urea | cytosol | 3.5.3.21 | smb21283 | -
N-(Aminomethyl)urea aminohydrolase | H2O + N-(Aminomethyl)urea ⇌ NH3 + N-(Hydroxymethyl)urea | cytosol | 3.5.3.21 | smb21283 | -
FACOAL160(ISO) | ATP + CoA + fa6 → PPi + AMP + fa6coa | cytosol | 6.2.1.3 | smc00592 or smb20650 or smc02162 or sma0150 | -
isohexadecanoyl-1-acylglycerol-3-phosphate O-acyltransferase | fa6coa + 1-isohexadecanoyl-sn-glycerol 3-phosphate → H+ + CoA + 1,2-diisohexadecanoyl-sn-glycerol 3-phosphate | cytosol | 2.3.1.51 | smc02158 or smc01116 or smc00714 | -
isohexadecanoyl-phosphatidate cytidylyltransferase | CTP + 1,2-diisohexadecanoyl-sn-glycerol 3-phosphate ⇌ PPi + H+ + CDP-1,2-diisohexadecanoylglycerol | cytosol | 2.7.7.41 | smc02157 or smc02096 | -
isohexadecanoyl-CDPdiacylglycerol-serine O-phosphatidyltransferase | L-Serine + CDP-1,2-diisohexadecanoylglycerol → 2 H+ + CMP + Diisohexadecanoylphosphatidylserine | cytosol | 2.7.8.8 | smc00552 | -
isohexadecanoyl-phosphatidylserine decarboxylase | 2 H+ + Diisohexadecanoylphosphatidylserine ⇌ CO2 + Diisohexadecanoylphosphatidylethanolamine | cytosol | 4.1.1.65 | smc00551 | -
isohexadecanoyl-CDPdiacylglycerol:sn-glycerol-3-phosphate 3-phosphatidyltransferase | CDP-1,2-diisohexadecanoylglycerol + Glycerol-3-phosphate ⇌ CMP + Diisohexadecanoylphosphatidylglycerophosphate | cytosol | 2.7.8.5 | smc00601 or smc02159 | -
isohexadecanoyl-Phosphatidylglycerophosphate phosphohydrolase | H2O + Diisohexadecanoylphosphatidylglycerophosphate → H+ + Phosphate + Diisohexadecanoylphosphatidylglycerol | cytosol | 3.1.3.27 | smc04406 | -
isohexadecanoyl-cardiolipin synthase | 2 Diisohexadecanoylphosphatidylglycerol ⇌ Glycerol + Isohexadecanoylcardiolipin (B. subtilis) | cytosol | - | smc02076 or smc04448 | -
stearoyl-cardiolipin synthase | 2 Phosphatidylglycerol dioctadecanoyl ⇌ Glycerol + Stearoylcardiolipin (B. subtilis) | cytosol | - | smc04448 or smc02076 | -
isoheptadecanoyl-cardiolipin synthase | 2 Diisoheptadecanoylphosphatidylglycerol ⇌ Glycerol + Isoheptadecanoylcardiolipin (B. subtilis) | cytosol | - | smc04448 or smc02076 | -
anteisoheptadecanoyl-cardiolipin synthase | 2 Dianteisoheptadecanoylphosphatidylglycerol ⇌ Glycerol + Anteisoheptadecanoylcardiolipin (B. subtilis) | cytosol | - | smc04448 or smc02076 | -
myristoyl-cardiolipin synthase | 2 Phosphatidylglycerol ditetradecanoyl ⇌ Glycerol + Myristoylcardiolipin (B. subtilis) | cytosol | - | smc04448 or smc02076 | -
isopentadecanoyl-cardiolipin synthase | 2 Diisopentadecanoylphosphatidylglycerol ⇌ Glycerol + Isopentadecanoylcardiolipin (B. subtilis) | cytosol | - | smc02076 or smc04448 | -
palmitoyl-cardiolipin synthase | 2 Phosphatidylglycerol dihexadecanoyl ⇌ Glycerol + Palmitoylcardiolipin (B. subtilis) | cytosol | - | smc04448 or smc02076 | -
isotetradecanoyl-cardiolipin synthase | 2 Diisotetradecanoylphosphatidylglycerol ⇌ Glycerol + Isotetradecanoylcardiolipin (B. subtilis) | cytosol | - | smc02076 or smc04448 | -
anteisopentadecanoyl-cardiolipin synthase | 2 Dianteisopentadecanoylphosphatidylglycerol ⇌ Glycerol + Anteisopentadecanoylcardiolipin (B. subtilis) | cytosol | - | smc02076 or smc04448 | -
isohexadecanoyl-glycerol-3-phosphate O-acyltransferase | fa6coa + Glycerol-3-phosphate → CoA + 1-isohexadecanoyl-sn-glycerol 3-phosphate | cytosol | 2.3.1.15 | smc01784 and smc01362 | -
14-methyl-pentadecanoyl-ACP:[acyl-carrier-protein] transferase | 2 H+ + CoA + 14-methyl-pentadecanoyl-ACP ⇌ fa6coa + ACP | cytosol | 2.3.1.0 | smc00571 | -
Acyl carrier protein acetyltransferase | CoA + Myristoyl-ACP ⇌ Myristoyl-CoA + ACP | cytosol | - | smc00571 | -
myristoyl-glycerol-3-phosphate O-acyltransferase | Myristoyl-CoA + Glycerol-3-phosphate → CoA + 1-tetradecanoyl-sn-glycerol 3-phosphate | cytosol | 2.3.1.15 | smc01784 and smc01362 | -
1-tetradecanoyl-sn-glycerol 3-phosphate O-acyltransferase (n-C14:0) | H+ + Myristoyl-ACP + 1-tetradecanoyl-sn-glycerol 3-phosphate → ACP + 1,2-ditetradecanoyl-sn-glycerol 3-phosphate | cytosol | 2.3.1.51 | smc02158 or smc00714 or smc01116 | -
stearyl-ACP:[acyl-carrier-protein] transferase | H+ + CoA + Octodecanoyl-ACP ⇌ ACP + strcoa | cytosol | 2.3.1.3 | smc00571 | -
stearoyl-1-acylglycerol-3-phosphate O-acyltransferase | H+ + strcoa + 1-octadecanoyl-sn-glycerol 3-phosphate → CoA + 1,2-dioctadecanoyl-sn-glycerol 3-phosphate | cytosol | 2.3.1.51 | smc01116 or smc00714 or smc02158 | -
CDP-diacylglycerol synthetase (n-C18:0) | CTP + 1,2-dioctadecanoyl-sn-glycerol 3-phosphate ⇌ PPi + H+ + CDP-1,2-dioctadecanoylglycerol | cytosol | 2.7.7.41 | smc02157 or smc02096 | -
Phosphatidylserine syntase (n-C18:0) | L-Serine + CDP-1,2-dioctadecanoylglycerol → 2 H+ + CMP + phosphatidylserine dioctadecanoyl | cytosol | 2.7.8.8 | smc00552 | -
Phosphatidylserine decarboxylase (n-C18:0) | 2 H+ + phosphatidylserine dioctadecanoyl ⇌ CO2 + phosphatidylethanolamine dioctadecanoyl | cytosol | 4.1.1.65 | smc00551 | -
Phosphatidylglycerol synthase (n-C18:0) | Glycerol-3-phosphate + CDP-1,2-dioctadecanoylglycerol ⇌ CMP + Phosphatidylglycerophosphate dioctadecanoyl | cytosol | 2.7.8.5 | smc02159 or smc00601 | -
phosphatidylglycerol phosphate phosphatase (n-C18:0) | H2O + Phosphatidylglycerophosphate dioctadecanoyl → H+ + Phosphate + Phosphatidylglycerol dioctadecanoyl | cytosol | 3.1.3.27 | smc04406 | -
13-methyl-tetra-decanoyl-ACP:[acyl-carrier-protein] transferase | 2 H+ + CoA + 13-methyl-tetra-decanoyl-ACP ⇌ ACP + fa3coa | cytosol | 2.3.1.0 | smc00571 | -
isopentadecanoyl-glycerol-3-phosphate O-acyltransferase | Glycerol-3-phosphate + fa3coa → CoA + 1-isopentadecanoyl-sn-glycerol 3-phosphate | cytosol | 2.3.1.15 | smc01362 and smc01784 | -
isopentadecanoyl-1-acylglycerol-3-phosphate O-acyltransferase | fa3coa + 1-isopentadecanoyl-sn-glycerol 3-phosphate → H+ + CoA + 1,2-diisopentadecanoyl-sn-glycerol 3-phosphate | cytosol | 2.3.1.51 | smc00714 or smc01116 or smc02158 | -
isopentadecanoyl-phosphatidate cytidylyltransferase | CTP + 1,2-diisopentadecanoyl-sn-glycerol 3-phosphate ⇌ PPi + H+ + CDP-1,2-diisopentadecanoylglycerol | cytosol | 2.7.7.41 | smc02096 or smc02157 | -
isopentadecanoyl-CDPdiacylglycerol:sn-glycerol-3-phosphate 3-phosphatidyltransferase | Glycerol-3-phosphate + CDP-1,2-diisopentadecanoylglycerol ⇌ CMP + Diisopentadecanoylphosphatidylglycerophosphate | cytosol | 2.7.8.5 | smc00601 or smc02159 | -
isopentadecanoyl-Phosphatidylglycerophosphate phosphohydrolase | H2O + Diisopentadecanoylphosphatidylglycerophosphate → H+ + Phosphate + Diisopentadecanoylphosphatidylglycerol | cytosol | 3.1.3.27 | smc04406 | -
isopentadecanoyl-CDPdiacylglycerol-serine O-phosphatidyltransferase | L-Serine + CDP-1,2-diisopentadecanoylglycerol → 2 H+ + CMP + Diisopentadecanoylphosphatidylserine | cytosol | 2.7.8.8 | smc00552 | -
isopentadecanoyl-phosphatidylserine decarboxylase | 2 H+ + Diisopentadecanoylphosphatidylserine ⇌ CO2 + Diisopentadecanoylphosphatidylethanolamine | cytosol | 4.1.1.65 | smc00551 | -
2-methylbutanoyl-CoA:[acyl-carrier-protein] transferase | ACP + 2-Methylbutyryl-CoA ⇌ H+ + CoA + 2-methylbutyryl-ACP | cytosol | 2.3.1.0 | smc00571 | -
4-methyl-3-oxo-hexanoyl-ACP:malonyl-[acyl-carrier-protein] C-acyltransferase (decarboxylating) | Malonyl-acyl-carrierprotein- + 2-methylbutyryl-ACP → CO2 + ACP + 4-methyl-3-oxo-hexanoyl-ACP | cytosol | 2.3.1.0 | (smc00574 or sma0853 or smc04273) and smc01785 | -
2-methylpropionyl-CoA:[acyl-carrier-protein] transferase | ACP + Isobutyryl-CoA ⇌ H+ + CoA + isobutyryl-ACP | cytosol | 2.3.1.0 | smc00571 | -
2-methylpropionyl-ACP:malonyl-[acyl-carrier-protein] C-acyltransferase (decarboxylating) | Malonyl-acyl-carrierprotein- + isobutyryl-ACP → CO2 + ACP + 4-methyl-3-oxo-pentanoyl-ACP | cytosol | 2.3.1.0 | (smc00574 or sma0853 or smc04273) and smc01785 | -
14-methyl-hexa-decanoyl-ACP:[acyl-carrier-protein] transferase | 2 H+ + CoA + 14-methyl-hexa-decanoyl-ACP ⇌ ACP + fa12coa | cytosol | 2.3.1.0 | smc00571 | -
anteisoheptadecanoyl-1-acylglycerol-3-phosphate O-acyltransferase | fa12coa + 1-anteisoheptadecanoyl-sn-glycerol 3-phosphate → H+ + CoA + 1,2-dianteisoheptadecanoyl-sn-glycerol 3-phosphate | cytosol | 2.3.1.51 | smc01116 or smc00714 or smc02158 | -
anteisoheptadecanoyl-phosphatidate cytidylyltransferase | CTP + 1,2-dianteisoheptadecanoyl-sn-glycerol 3-phosphate ⇌ PPi + H+ + CDP-1,2-dianteisoheptadecanoylglycerol | cytosol | 2.7.7.41 | smc02157 or smc02096 | -
anteisoheptadecanoyl-CDPdiacylglycerol-serine O-phosphatidyltransferase | L-Serine + CDP-1,2-dianteisoheptadecanoylglycerol → 2 H+ + CMP + Dianteisoheptadecanoylphosphatidylserine | cytosol | 2.7.8.8 | smc00552 | -
anteisoheptadecanoyl-phosphatidylserine decarboxylase | 2 H+ + Dianteisoheptadecanoylphosphatidylserine ⇌ CO2 + Dianteisoheptadecanoylphosphatidylethanolamine | cytosol | 4.1.1.65 | smc00551 | -
anteisoheptadecanoyl-CDPdiacylglycerol:sn-glycerol-3-phosphate 3-phosphatidyltransferase | Glycerol-3-phosphate + CDP-1,2-dianteisoheptadecanoylglycerol ⇌ CMP + Dianteisoheptadecanoylphosphatidylglycerophosphate | cytosol | 2.7.8.5 | smc02159 or smc00601 | -
anteisoheptadecanoyl-Phosphatidylglycerophosphate phosphohydrolase | H2O + Dianteisoheptadecanoylphosphatidylglycerophosphate → H+ + Phosphate + Dianteisoheptadecanoylphosphatidylglycerol | cytosol | 3.1.3.27 | smc04406 | -
anteisoheptadecanoyl-glycerol-3-phosphate O-acyltransferase | Glycerol-3-phosphate + fa12coa → CoA + 1-anteisoheptadecanoyl-sn-glycerol 3-phosphate | cytosol | 2.3.1.15 | smc01362 and smc01784 | -
12-methyl-tetra-decanoyl-ACP:[acyl-carrier-protein] transferase | 2 H+ + CoA + 12-methyl-tetra-decanoyl-ACP ⇌ ACP + fa4coa | cytosol | 2.3.1.0 | smc00571 | -
anteisopentadecanoyl-glycerol-3-phosphate O-acyltransferase | Glycerol-3-phosphate + fa4coa → CoA + 1-anteisopentadecanoyl-sn-glycerol 3-phosphate | cytosol | 2.3.1.15 | smc01362 and smc01784 | -
anteisopentadecanoyl-1-acylglycerol-3-phosphate O-acyltransferase | fa4coa + 1-anteisopentadecanoyl-sn-glycerol 3-phosphate → H+ + CoA + 1,2-dianteisopentadecanoyl-sn-glycerol 3-phosphate | cytosol | 2.3.1.51 | smc02158 or smc00714 or smc01116 | -
anteisopentadecanoyl-phosphatidate cytidylyltransferase | CTP + 1,2-dianteisopentadecanoyl-sn-glycerol 3-phosphate ⇌ PPi + H+ + CDP-1,2-dianteisopentadecanoylglycerol | cytosol | 2.7.7.41 | smc02096 or smc02157 | -
anteisopentadecanoyl-CDPdiacylglycerol-serine O-phosphatidyltransferase | L-Serine + CDP-1,2-dianteisopentadecanoylglycerol → 2 H+ + CMP + Dianteisopentadecanoylphosphatidylserine | cytosol | 2.7.8.8 | smc00552 | -
anteisopentadecanoyl-phosphatidylserine decarboxylase | 2 H+ + Dianteisopentadecanoylphosphatidylserine ⇌ CO2 + Dianteisopentadecanoylphosphatidylethanolamine | cytosol | 4.1.1.65 | smc00551 | -
anteisopentadecanoyl-CDPdiacylglycerol:sn-glycerol-3-phosphate 3-phosphatidyltransferase | Glycerol-3-phosphate + CDP-1,2-dianteisopentadecanoylglycerol ⇌ CMP + Dianteisopentadecanoylphosphatidylglycerophosphate | cytosol | 2.7.8.5 | smc00601 or smc02159 | -
anteisopentadecanoyl-Phosphatidylglycerophosphate phosphohydrolase | H2O + Dianteisopentadecanoylphosphatidylglycerophosphate → H+ + Phosphate + Dianteisopentadecanoylphosphatidylglycerol | cytosol | 3.1.3.27 | smc04406 | -
12-methyl-tridecanoyl-ACP:[acyl-carrier-protein] transferase | 2 H+ + CoA + 12-methyl-tridecanoyl-ACP ⇌ ACP + fa1coa | cytosol | 2.3.1.0 | smc00571 | -
isotetradecanoyl-1-acylglycerol-3-phosphate O-acyltransferase | fa1coa + 1-isotetradecanoyl-sn-glycerol 3-phosphate → H+ + CoA + 1,2-diisotetradecanoyl-sn-glycerol 3-phosphate | cytosol | 2.3.1.51 | smc02158 or smc00714 or smc01116 | -
isotetradecanoyl-phosphatidate cytidylyltransferase | CTP + 1,2-diisotetradecanoyl-sn-glycerol 3-phosphate ⇌ PPi + H+ + CDP-1,2-diisotetradecanoylglycerol | cytosol | 2.7.7.41 | smc02157 or smc02096 | -
isotetradecanoyl-CDPdiacylglycerol-serine O-phosphatidyltransferase | L-Serine + CDP-1,2-diisotetradecanoylglycerol → 2 H+ + CMP + Diisotetradecanoylphosphatidylserine | cytosol | 2.7.8.8 | smc00552 | -
isotetradecanoyl-phosphatidylserine decarboxylase | 2 H+ + Diisotetradecanoylphosphatidylserine ⇌ CO2 + Diisotetradecanoylphosphatidylethanolamine | cytosol | 4.1.1.65 | smc00551 | -
isotetradecanoyl-CDPdiacylglycerol:sn-glycerol-3-phosphate 3-phosphatidyltransferase | Glycerol-3-phosphate + CDP-1,2-diisotetradecanoylglycerol ⇌ CMP + Diisotetradecanoylphosphatidylglycerophosphate | cytosol | 2.7.8.5 | smc02159 or smc00601 | -
isotetradecanoyl-Phosphatidylglycerophosphate phosphohydrolase | H2O + Diisotetradecanoylphosphatidylglycerophosphate → H+ + Phosphate + Diisotetradecanoylphosphatidylglycerol | cytosol | 3.1.3.27 | smc04406 | -
isotetradecanoyl-glycerol-3-phosphate O-acyltransferase | Glycerol-3-phosphate + fa1coa → CoA + 1-isotetradecanoyl-sn-glycerol 3-phosphate | cytosol | 2.3.1.15 | smc01784 and smc01362 | -
15-methyl-hexa-decanoyl-ACP:[acyl-carrier-protein] transferase | 2 H+ + CoA + 15-methyl-hexa-decanoyl-ACP ⇌ ACP + fa11coa | cytosol | 2.3.1.0 | smc00571 | -
isoheptadecanoyl-glycerol-3-phosphate O-acyltransferase | Glycerol-3-phosphate + fa11coa → CoA + 1-isoheptadecanoyl-sn-glycerol 3-phosphate | cytosol | 2.3.1.15 | smc01784 and smc01362 | -
isoheptadecanoyl-1-acylglycerol-3-phosphate O-acyltransferase | fa11coa + 1-isoheptadecanoyl-sn-glycerol 3-phosphate → H+ + CoA + 1,2-diisoheptadecanoyl-sn-glycerol 3-phosphate | cytosol | 2.3.1.51 | smc02158 or smc01116 or smc00714 | -
isoheptadecanoyl-phosphatidate cytidylyltransferase | CTP + 1,2-diisoheptadecanoyl-sn-glycerol 3-phosphate ⇌ PPi + H+ + CDP-1,2-diisoheptadecanoylglycerol | cytosol | 2.7.7.41 | smc02096 or smc02157 | -
isoheptadecanoyl-CDPdiacylglycerol-serine O-phosphatidyltransferase | L-Serine + CDP-1,2-diisoheptadecanoylglycerol → 2 H+ + CMP + Diisoheptadecanoylphosphatidylserine | cytosol | 2.7.8.8 | smc00552 | -
isoheptadecanoyl-phosphatidylserine decarboxylase | 2 H+ + Diisoheptadecanoylphosphatidylserine ⇌ CO2 + Diisoheptadecanoylphosphatidylethanolamine | cytosol | 4.1.1.65 | smc00551 | -
isoheptadecanoyl-CDPdiacylglycerol:sn-glycerol-3-phosphate 3-phosphatidyltransferase | Glycerol-3-phosphate + CDP-1,2-diisoheptadecanoylglycerol ⇌ CMP + Diisoheptadecanoylphosphatidylglycerophosphate | cytosol | 2.7.8.5 | smc00601 or smc02159 | -
isoheptadecanoyl-Phosphatidylglycerophosphate phosphohydrolase | H2O + Diisoheptadecanoylphosphatidylglycerophosphate → H+ + Phosphate + Diisoheptadecanoylphosphatidylglycerol | cytosol | 3.1.3.27 | smc04406 | -
3-methylbutanoyl-CoA:[acyl-carrier-protein] transferase | ACP + Isovaleryl-CoA ⇌ H+ + CoA + isovaleryl-ACP | cytosol | 2.3.1.0 | smc00571 | -
3-methylbutanoyl-ACP:malonyl-[acyl-carrier-protein] C-acyltransferase (decarboxylating) | Malonyl-acyl-carrierprotein- + isovaleryl-ACP → CO2 + ACP + 5-methyl-3-oxo-hexanoyl-ACP | cytosol | 2.3.1.0 | (smc00574 or sma0853 or smc04273) and smc01785 | -
fatty-acyl-ACP synthase (n-C14:0ACP), mitochondrial | H2O + CO2 + 2 NADP + Myristoyl-ACP + ACP → 2 H+ + 2 NADPH + Malonyl-acyl-carrierprotein- + Dodecanoyl-ACP | cytosol | - | unknown gene | -
1-tetradecanoyl-sn-glycerol 3-phosphate O-acyltransferase (n-C12:0) | H+ + 1-dodecanoyl-sn-glycerol 3-phosphate + Dodecanoyl-ACP → ACP + 1,2-didodecanoyl-sn-glycerol 3-phosphate | cytosol | 2.3.1.51 | smc02158 or smc01116 or smc00714 | -
CDP-diacylglycerol synthetase (n-C12:0) | CTP + 1,2-didodecanoyl-sn-glycerol 3-phosphate ⇌ PPi + H+ + CDP-1,2-didodecanoylglycerol | cytosol | 2.7.7.41 | smc02096 or smc02157 | -
Phosphatidylserine syntase (n-C12:0) | L-Serine + CDP-1,2-didodecanoylglycerol → 2 H+ + CMP + phosphatidylserine didodecanoyl | cytosol | 2.7.8.8 | smc00552 | -
Phosphatidylserine decarboxylase (n-C12:0) | 2 H+ + phosphatidylserine didodecanoyl ⇌ CO2 + phosphatidylethanolamine didodecanoyl | cytosol | 4.1.1.65 | smc00551 | -
Phosphatidylglycerol synthase (n-C12:0) | Glycerol-3-phosphate + CDP-1,2-didodecanoylglycerol ⇌ CMP + Phosphatidylglycerophosphate didodecanoyl | cytosol | 2.7.8.5 | smc00601 or smc02159 | -
phosphatidylglycerol phosphate phosphatase (n-C14:0) | H2O + Phosphatidylglycerophosphate didodecanoyl → H+ + Phosphate + Phosphatidylglycerol didodecanoyl | cytosol | 3.1.3.27 | smc04406 | -
glycerol-3-phosphate acyltransferase (C12:0) | Glycerol-3-phosphate + Dodecanoyl-ACP → ACP + 1-dodecanoyl-sn-glycerol 3-phosphate | cytosol | 2.3.1.15 | smc01362 and smc01784 | -
Lysophospholipase L1 (2-acylglycerophosphotidate, n-C12:0) (periplasm) | H2O + 1-dodecanoyl-sn-glycerol 3-phosphate ⇌ H+ + Glycerol-3-phosphate + ddca | cytosol | 3.1.1.5 | smc02818 or smc04041 | -
Lysophospholipase L2 (2-acylglycerophosphotidate, n-C12:0) | H2O + 2-dodecanoyl-sn-glycerol 3-phosphate ⇌ 2 H+ + Glycerol-3-phosphate + ddca | cytosol | 3.1.1.5 | smc02818 or smc04041 | -
Lysophospholipase L2 (2-acylglycerophosphotidate, n-C18:1) | H2O + 2-octadec-11-enoyl-sn-glycerol 3-phosphate ⇌ 2 H+ + Glycerol-3-phosphate + octadecenoate | cytosol | 3.1.1.5 | smc02818 or smc04041 | -
Lysophospholipase L1 (2-acylglycerophosphotidate, n-C18:1) (periplasm) | H2O + 1-octadec-11-enoyl-sn-glycerol 3-phosphate ⇌ 2 H+ + Glycerol-3-phosphate + octadecenoate | cytosol | 3.1.1.5 | smc02818 or smc04041 | -
Lysophospholipase L1 (2-acylglycerophosphotidate, n-C16:0) (periplasm) | H2O + 1-hexadecanoyl-sn-glycerol 3-phosphate ⇌ 2 H+ + Glycerol-3-phosphate + Palmitate | cytosol | 3.1.1.5 | smc02818 or smc04041 | -
glycerol-3-phosphate acyltransferase (C18:0) | H+ + Glycerol-3-phosphate + Octadecanoyl-ACP → ACP + 1-octadecanoyl-sn-glycerol 3-phosphate | cytosol | 2.3.1.15 | smc01784 and smc01362 | -
Lysophospholipase L1 (2-acylglycerophosphotidate, n-C18:0) (periplasm) | H2O + 1-octadecanoyl-sn-glycerol 3-phosphate ⇌ H+ + Glycerol-3-phosphate + ocdca | cytosol | 3.1.1.5 | smc02818 or smc04041 | -
Phosphatidylglycerol synthase (n-C16:0) | Glycerol-3-phosphate + CDP-1,2-dihexadecanoylglycerol ⇌ CMP + Phosphatidylglycerophosphate dihexadecanoyl | cytosol | 2.7.8.5 | smc00601 or smc02159 | -
phosphatidylglycerol phosphate phosphatase (n-C16:0) | H2O + Phosphatidylglycerophosphate dihexadecanoyl → H+ + Phosphate + Phosphatidylglycerol dihexadecanoyl | cytosol | 3.1.3.27 | smc04406 | -
Phosphatidylglycerol synthase (n-C18:1) | Glycerol-3-phosphate + CDP-1,2-dioctadec-11-enoylglycerol ⇌ CMP + Phosphatidylglycerophosphate dioctadec-11-enoyl | cytosol | 2.7.8.5 | smc00601 or smc02159 | -
phosphatidylglycerol phosphate phosphatase (n-C18:1) | H2O + Phosphatidylglycerophosphate dioctadec-11-enoyl → H+ + Phosphate + Phosphatidylglycerol dioctadec-11-enoyl | cytosol | 3.1.3.27 | smc04406 | -
Lysophospholipase L2 (2-acylglycerophosphotidate, n-C18:0) | H2O + 2-octadecanoyl-sn-glycerol 3-phosphate ⇌ 2 H+ + Glycerol-3-phosphate + ocdca | cytosol | 3.1.1.5 | smc02818 or smc04041 | -
sn-glycerol 3-phosphate:ubiquinone oxidoreductase | Glycerol-3-phosphate + Q ⇌ Glycerone-phosphate + QH2 | cytosol | 1.1.5.3 | smb20499 | -
sn-glycerol 3-phosphate:quinone oxidoreductase | Glycerol-3-phosphate + Chinone ⇌ Glycerone-phosphate + Quinol | cytosol | 1.1.5.3 | smb20499 | -
Glycerone phosphate phosphohydrolase (alkaline optimum) | H2O + Glycerone-phosphate → Phosphate + Glycerone | cytosol | 3.1.3.1, 3.1.3.2 | smc01907 | -
Lysophospholipase L2 (2-acylglycerophosphotidate, n-C16:1) | H2O + 2-hexadec-9-enoyl-sn-glycerol 3-phosphate ⇌ 2 H+ + hexadecenoate + Glycerol-3-phosphate | cytosol | 3.1.1.5 | smc02818 or smc04041 | -
glycerol-3-phosphate dehydrogenase (menaquinone-8) | Glycerol-3-phosphate + Menaquinone 8 → Glycerone-phosphate + Menaquinol 8 | cytosol | 1.1.99.5 | smc02520 | -
fumarate reductase | Fumarate + Menaquinol 8 ⇌ Succinate + Menaquinone 8 | cytosol | 1.3.99.1 | (smc02465 or smc02349) or (smc02463 and unknown gene and smc02464 and unknown genes or (smc02466 and (smc02349 or smc02465)) | -
fumarate reductase | Fumarate + 2-Demethylmenaquinol 8 ⇌ Succinate + 2-Demethylmenaquinone 8 | cytosol | 1.3.99.1 | (smc02465 or smc02349) or unknown genes and smc02464 and unknown genes and smc02463) or (smc02466 and (smc02349 or smc02465)) | -
quinone reductase | H+ + NADH + 2-Demethylmenaquinone 8 → NAD + 2-Demethylmenaquinol 8 | cytosol | 1.6.5.2, 1.6.5.3 | smb20861 or smc04452 | -
S-adenosylmethione:2-demethylmenaquinone methyltransferase | S-Adenosyl-L-methionine + 2-Demethylmenaquinone 8 → H+ + S-Adenosyl-homocysteine + Menaquinone 8 | cytosol | - | smc01426 | -
S Adenosyl L methionine 2 3 carboxy 3 aminopropyl L histidine methyltransferase | S-Adenosyl-L-methionine + 2-(3-Carboxy-3-aminopropyl)-L-histidine ⇌ H+ + S-Adenosyl-homocysteine + 2-[3-Carboxy-3-(methylammonio)propyl]-L-histidine | cytosol | 2.1.1.98 | smc04148 | -
S-Adenosyl-L-methionine:calmodulin-L-lysine N6-methyltransferase | S-Adenosyl-L-methionine + Calmodulin L-lysine ⇌ H+ + S-Adenosyl-homocysteine + Calmodulin N6-methyl-L-lysine | cytosol | 2.1.1.60 | smc02440 | -
S Adenosyl L methionine unsaturated phospholipid methyltransferase methenylating | S-Adenosyl-L-methionine + Phospholipid olefinic fatty acid ⇌ H+ + S-Adenosyl-homocysteine + Phospholipid methylene fatty acid | cytosol | 2.1.1.16 | smb20114 | -
Cobalt precorrin 2 C20 methyltransferase | 2 H+ + S-Adenosyl-L-methionine + Cobalt-precorrin 2 ⇌ S-Adenosyl-homocysteine + Cobalt-precorrin 3 | cytosol | 2.1.1.151 | smc03191 | -
S adenosyl L methionine E prop 1 ene 1 2 3 tricarboxylate 2 O methyltransferase | S-Adenosyl-L-methionine + trans-Aconitate ⇌ S-Adenosyl-homocysteine + (E)-3-(Methoxycarbonyl)pent-2-enedioate | cytosol | 2.1.1.144 | smc00225 | -